Nicotinate and nicotinamide metabolism in an organism or community that the file does not name
Subsystem of Chryseobacterium_0 (cgj-tang/MAMBO_MCMC_run), a genome-scale metabolic model of an organism or community that the file does not name. It holds 13 reactions and 14 genes.
The model file names no subsystems; reactions are grouped by the subsystem or pathway that their identifiers have in BiGG, VMH, KEGG or MetaCyc, so a group may be only a fragment of its pathway.

1. L-aspartate oxidase (rxn00338_c0), EC 1.4.3.16
   O2 + L-Aspartate => H2O2 + H+ + Iminoaspartate  (cytosol_0)
   Genes: kb|g.1984.peg.3062

2. quinolinate synthase (rxn02988_c0), EC 2.5.1.72
   Glycerone-phosphate + Iminoaspartate => 2 H2O + Phosphate + H+ + Quinolinate  (cytosol_0)
   Genes: kb|g.1984.peg.552

3. Nicotinate-nucleotide:pyrophosphate phosphoribosyltransferase (rxn02402_c0), EC 2.4.2.19
   2 H+ + PRPP + Quinolinate => CO2 + PPi + Nicotinate ribonucleotide  (cytosol_0)
   Genes: kb|g.1984.peg.3160

4. ATP:nicotinamide-nucleotide adenylyltransferase (rxn02155_c0), EC 2.7.7.1, 2.7.7.18
   ATP + Nicotinate ribonucleotide <=> PPi + Deamido-NAD  (cytosol_0)
   Genes: kb|g.1984.peg.3478

5. Deamino-NAD+:ammonia ligase (AMP-forming) (rxn00138_c0), EC 6.3.1.5, 6.3.5.1
   ATP + NH3 + Deamido-NAD => NAD + PPi + AMP  (cytosol_0)
   Genes: kb|g.1984.peg.1365

6. Deamido-NAD+:L-glutamine amido-ligase (AMP-forming) (rxn00190_c0), EC 6.3.5.1
   H2O + ATP + L-Glutamine + Deamido-NAD => NAD + PPi + AMP + L-Glutamate  (cytosol_0)
   Genes: kb|g.1984.peg.1441

7. Nicotinate D-ribonucleotide phosphohydrolase (rxn02400_c0), EC 3.1.3.5
   H2O + Nicotinate ribonucleotide => Phosphate + H+ + Nicotinate D-ribonucleoside  (cytosol_0)
   Genes: (kb|g.1984.peg.3557) or (kb|g.1984.peg.3040)

8. Nicotinate D-ribonucleoside:orthophosphate ribosyltransferase (rxn01647_c0), EC 2.4.2.1
   Phosphate + Nicotinate D-ribonucleoside <=> Niacin + Ribose 1-phosphate  (cytosol_0)
   Genes: (kb|g.1984.peg.4668) or (kb|g.1984.peg.462) or (kb|g.1984.peg.2016)

9. Nicotinate D-ribonucleotide:pyrophosphate phosphoribosyltransferase (rxn01265_c0), EC 2.4.2.11
   PPi + Nicotinate ribonucleotide <=> H+ + PRPP + Niacin  (cytosol_0)
   Genes: kb|g.1984.peg.3086

10. N-Ribosylnicotinamide:orthophosphate ribosyltransferase (rxn01646_c0), EC 2.4.2.1
   Phosphate + N-Ribosylnicotinamide <=> Nicotinamide + Ribose 1-phosphate  (cytosol_0)
   Genes: (kb|g.1984.peg.4668) or (kb|g.1984.peg.462) or (kb|g.1984.peg.2016)

11. Nicotinamide amidohydrolase (rxn00938_c0), EC 3.5.1.19, 3.5.1.4
   H2O + Nicotinamide => NH3 + Niacin  (cytosol_0)
   Genes: kb|g.1984.peg.1809

12. Nicotinamide ribonucleotide phosphohydrolase (rxn01670_c0), EC 3.1.3.5
   H2O + Nicotinamide ribonucleotide => Phosphate + H+ + N-Ribosylnicotinamide  (cytosol_0)
   Genes: (kb|g.1984.peg.3557) or (kb|g.1984.peg.3040)

13. ATP:NAD+ 2'-phosphotransferase (rxn00077_c0), EC 2.7.1.23
   ATP + NAD <=> NADP + ADP  (cytosol_0)
   Genes: kb|g.1984.peg.3722

Genes: kb|g.1984.peg.552, kb|g.1984.peg.3478, kb|g.1984.peg.1809, kb|g.1984.peg.1365, kb|g.1984.peg.3062, kb|g.1984.peg.3557, kb|g.1984.peg.3040, kb|g.1984.peg.4668, kb|g.1984.peg.462, kb|g.1984.peg.2016, kb|g.1984.peg.3086, kb|g.1984.peg.3160, kb|g.1984.peg.3722, kb|g.1984.peg.1441